Transport, Outer Membrane in Enterococcus phoeniculicola ATCC BAA 412
Subsystem of EMBL GEMs Enterococcus phoeniculicola ATCC BAA 412, a genome-scale metabolic model of Enterococcus phoeniculicola ATCC BAA 412. It holds 5 reactions and 1 gene.
The model file names no subsystems; reactions are grouped by the subsystem or pathway that their identifiers have in BiGG, VMH, KEGG or MetaCyc, so a group may be only a fragment of its pathway.

1. Adenosine transport via diffusion (extracellular to periplasm) (ADNtex)
   Adenosine [extracellular space] ⇌ Adenosine [periplasm]

2. Benzyl alcohol transport via diffusion (extraorganism to periplasm) (BZALCtex)
   Benzyl alcohol [periplasm] ⇌ Benzyl alcohol [extracellular space]

3. Benzoate transport via diffusion (extracellular to periplasm) (BZtex)
   Benzoate [extracellular space] ⇌ Benzoate [periplasm]

4. Fe-enterobactin transport via ton system (extracellular) (FEENTERtonex)
   Fe-enterobactin [extracellular space] + H+ [periplasm] → H+ [cytosol] + Fe-enterobactin [periplasm]

5. 4-hydroxyphenylacetate transport via diffusion (extracellular to periplasm) (HPAtex)
   4-Hydroxyphenylacetate [extracellular space] ⇌ 4-Hydroxyphenylacetate [periplasm]
   Genes: WP_010769620.1